# Cardiolipin Biosynthesis CL(15:0/15:1(11Z)/16:1(11Z)/24:1(11Z)) (SMP0010683, PW011541)

Organism: Saccharomyces cerevisiae
Category: Metabolic

## Summary
The biosynthesis of cardiolipin (CL) begins in the endoplasmic reticulum. Glycerone phosphate interacts with an NADPH resulting in the release of NADP and glycerol 3-phosphate. Glycerol 3-phosphate reacts with glycerol-3-phosphate O-acyltransferase resulting in the release of 1-acyl-sn-glycerol 3-phosphate (lysophosphatidic acid or LysoPA). The resulting compound reacts with an acyl-CoA via lysophosphatidate acyltransferase, resulting in the release of a phosphatidic acid (PA or 1,2-diacyl-sn-glycerol 3-phosphate). Phosphatidic acid is transported to the mitochondrial outer membrane. Once in, it gets transported into the mitochondrial inner membrane. The phosphatidic acid reacts with cytidine triphosphate through a phosphatidate cytidyltransferase resulting in the release of a CDP-diacylglycerol (CDP-DG). The resulting compound reacts with a glycerol 3-phosphate through a CDP-diacylglycerol-glycerol-3-phosphate 3-phosphatidyltransferase resulting in the release of cytidine monophosphate and phosphatidylglycerophosphate (PGP). PGP reacts with phosphatidylglycerophosphatase GEP4 resulting in the release of phosphatidylglycerol (PG). PG reacts with a CDP-DG through a cardiolipin synthase resulting in the release of CL and cytidine monophosphate. Cardiolipin remodelling begins with the removal of an acyl chain to form 1-monolysocardiolipin (1-MLCL) via the lipase Cld1p. This is followed by the enzyme Taz1p transferring an acyl chain from a phospholipid (e.g. phosphatidylcholine) to reform cardiolipin.

## Reactions and transport
1. Hydrogen Ion + Glycerone phosphate + NADPH => NADP + Glycerol 3-phosphate
2. (2E)-Hexadecenoyl-CoA + Glycerol 3-phosphate => Coenzyme A + 1-palmitoylglycerol 3-phosphate; catalyst: Glycerol-3-phosphate O-acyltransferase (GPT2, SCT1)
3. Palmityl-CoA + 1-palmitoylglycerol 3-phosphate => Coenzyme A + PA(15:0/15:1(11Z)); catalyst: oleoyl-CoA: lysophosphatidate acyltransferase (LOA1, ALE1, TGL4, SLC1, TGL5)
4. Transport: PA(15:0/15:1(11Z)) [Mitochondrial Outer Membrane] => PA(15:0/15:1(11Z)) [Inner Membrane]; transporter: Ups1/Mdm35p heterodimer (UPS1, MDM35)
5. Transport: PA(15:0/15:1(11Z)) [Endoplasmic Reticulum] => PA(15:0/15:1(11Z)) [Mitochondrial Outer Membrane]; transporter: ERMES COMPLEX (MMM1, MDM12, MDM10, MDM34)
6. PA(15:0/15:1(11Z)) + Cytidine triphosphate + Hydrogen Ion => CDP-DG(15:0/15:1(11Z)) + Pyrophosphate; catalyst: Phosphatidate cytidylyltransferase (CDS1, TAM41); EC 2.7.7.41
7. CDP-DG(15:0/15:1(11Z)) + Glycerol 3-phosphate => Cytidine monophosphate + Hydrogen Ion + PGP(15:0/15:1(11Z)); catalyst: CDP-diacylglycerol--glycerol-3-phosphate 3-phosphatidyltransferase (PGS1); EC 2.7.8.5
8. Water + PGP(15:0/15:1(11Z)) => PG(15:0/15:1(11Z)) + Phosphate; catalyst: Phosphatidylglycerophosphatase GEP4, mitochondrial (GEP4); EC 3.1.3.27
9. PG(15:0/15:1(11Z)) + CDP-DG(16:1(11Z)/24:1(11Z)) => Cytidine monophosphate + CL(15:0/15:1(11Z)/16:1(11Z)/24:1(11Z)) + Hydrogen Ion; catalyst: Cardiolipin synthase (CMP-forming) (CRD1); EC 2.7.8.41
10. CL(15:0/15:1(11Z)/16:1(11Z)/24:1(11Z)) => CL(15:0/15:1(11Z)/16:1(11Z)/24:1(11Z)) (the change is not specified)
11. CL(15:0/15:1(11Z)/16:1(11Z)/24:1(11Z)) => 1-MLCL(0:0/16:0/16:0/16:0); catalyst: lipase Cldp1 (CENPK1137D_3078)
12. 1-MLCL(0:0/16:0/16:0/16:0) => 2-MLCL(16:0/16:0/16:0/0:0)
13. 2-MLCL(16:0/16:0/16:0/0:0) => 2-MLCL(16:0/16:0/16:0/0:0) (the change is not specified)
14. 2-MLCL(16:0/16:0/16:0/0:0) => CL(15:0/15:1(11Z)/16:1(11Z)/24:1(11Z)); catalyst: transacylase Taz1p (CENPK1137D_1833)

## Proteins
Glycerol-3-phosphate O-acyltransferase 2 (GPT2, P36148); Glycerol-3-phosphate O-acyltransferase 1 (SCT1, P32784); acyl-CoA:lyso-phospholipid acyltransferase (ALE1, Q08548); Probable 1-acyl-sn-glycerol-3-phosphate acyltransferase (SLC1, P33333); Lipase 4 (TGL4, P36165); Lysophosphatidic acid:oleoyl-CoA acyltransferase 1 (LOA1, Q06508); Lipase 5 (TGL5, Q12043); CDP-diacylglycerol--glycerol-3-phosphate 3-phosphatidyltransferase (PGS1, P25578); Phosphatidate cytidylyltransferase, mitochondrial (TAM41, P53230); Phosphatidylglycerophosphatase GEP4, mitochondrial (GEP4, P38812); Protein UPS1, mitochondrial (UPS1, Q05776); Mitochondrial distribution and morphology protein 34 (MDM34, P53083); Phosphatidate cytidylyltransferase (CDS1, P38221); Mitochondrial distribution and morphology protein 35 (MDM35, O60200); Maintenance of mitochondrial morphology protein 1 (MMM1, P41800); Mitochondrial distribution and morphology protein 10 (MDM10, P18409); Mitochondrial distribution and morphology protein 12 (MDM12, Q92328); Cardiolipin synthase (CMP-forming) (CRD1, Q07560); lipase Cldp1 (CENPK1137D_3078, N1P9W4); transacylase Taz1p (CENPK1137D_1833, N1NWI7)

## Metabolites
(2E)-Hexadecenoyl-CoA; 1-MLCL(0:0/16:0/16:0/16:0); 1-palmitoylglycerol 3-phosphate; 2-MLCL(16:0/16:0/16:0/0:0); CDP-DG(15:0/15:1(11Z)); CDP-DG(16:1(11Z)/24:1(11Z)); CL(15:0/15:1(11Z)/16:1(11Z)/24:1(11Z)); Coenzyme A; Cytidine monophosphate; Cytidine triphosphate; Glycerol 3-phosphate; Glycerone phosphate; Hydrogen Ion; NADP; NADPH; PA(15:0/15:1(11Z)); PG(15:0/15:1(11Z)); PGP(15:0/15:1(11Z)); Palmityl-CoA; Phosphate; Pyrophosphate; Water